Path2Models BMID000000140334: Sesquiterpenoid and triterpenoid biosynthesis
Organism: Gluconacetobacter xylinus (strain NBRC 3288 / BCRC 11682 / LMG 1693)
2 reactions and 2 genes.
The model assigns no subsystems; reactions are grouped by the KEGG pathway of their KEGG reaction, so a group may be only a fragment of its pathway. Arrows are two-way because the pipeline did not curate directions.

1. squalene mutase (cyclizing) (MNXR7569_i), EC 5.4.99.17
   squalene <=> hop-22(29)-ene  (intracellular)
   Genes: GLX_03980 or MetaCyc_GHBT_404_MONOMER
   KEGG R07322

2. squalene mutase (cyclizing) (MNXR7570_i), EC 4.2.1.129, 5.4.99.17
   H2O + squalene <=> hopan-22-ol  (intracellular)
   Genes: GLX_03980
   KEGG R07323

Genes: GLX_03980, MetaCyc_GHBT_404_MONOMER